One subsystem of AGORA2 Escherichia coli KTE193, a genome-scale metabolic model of Escherichia coli KTE193, version 2.01: 4 reactions and 6 genes.

1. Adenine Phosphoribosyltransferase, EC 2.4.2.7, 2.4.2.8
   Adenine + 5-Phospho-alpha-D-ribose 1-diphosphate -> AMP + Diphosphate  (cytosol)
   Genes: WP_000127356.1 or A13W_RS04790
   Rhea 16612; KEGG R00190; MetaNetX MNXR95482

2. Guanine Phosphoribosyltransferase, EC 2.4.2.22, 2.4.2.7, 2.4.2.8
   Guanine + 5-Phospho-alpha-D-ribose 1-diphosphate -> GMP + Diphosphate  (cytosol)
   Genes: A13W_RS06350 or A13W_RS05735
   Rhea 25427; KEGG R01229; MetaNetX MNXR100409

3. Hypoxanthine Phosphoribosyltransferase (Hypoxanthine), EC 2.4.2.8
   Hypoxanthine + 5-Phospho-alpha-D-ribose 1-diphosphate -> IMP + Diphosphate  (cytosol)
   Genes: A13W_RS06350
   Rhea 17976; KEGG R01132; MetaNetX MNXR100752

4. uracil phosphoribosyltransferase, EC 2.4.2.9
   5-Phospho-alpha-D-ribose 1-diphosphate + uracil -> Diphosphate + UMP  (cytosol)
   Genes: (WP_001295473.1 or A13W_RS17340) and unknown gene
   KEGG R00966; MetaNetX MNXR105142

Subsystem: Nucleotide salvage pathway